M_xanthus_V4_efflux_P_B_subtilis (BondonMickael/M_xanthus-E_coli-Predation): Inorganic Ion Transport and Metabolism
Organism: an organism or community that the file does not name
6 reactions and 62 genes.
The model file names no subsystems; reactions are grouped by the subsystem or pathway that their identifiers have in BiGG, VMH, KEGG or MetaCyc, so a group may be only a fragment of its pathway.

- H+ [extracellular space] + K+ [extracellular space] ⇌ H+ [cytosol] + K+ [cytosol]. potassium irreversible transport via proton symporter (EC 2.A.37.-.-), encoded by MXAN_0341.
- ATP [cytosol] + H2O [cytosol] + Phosphate [extracellular space] → ADP [cytosol] + H+ [cytosol] + 2 Phosphate [cytosol]. phosphate-transporting ATPase [c] (EC 7.3.2.1, 3.6.3.27), encoded by (MXAN_4789 and MXAN_4791 and MXAN_4790 and MXAN_4788) or (MXAN_1124 and MXAN_2833 and MXAN_4074 and MXAN_0559 and MXAN_0995 and MXAN_2430 and MXAN_6402 and MXAN_3718 and MXAN_1377 and MXAN_4174 and MXAN_0596 and MXAN_2407 and MXAN_3986 and MXAN_1060 and MXAN_3208 and MXAN_7226 and MXAN_6765 and MXAN_4586 and MXAN_5712 and MXAN_5699 and MXAN_3911 and MXAN_1547 and MXAN_7145 and MXAN_1597 and MXAN_6003 and MXAN_4750 and MXAN_7144 and MXAN_1790 and MXAN_5168 and MXAN_0629 and MXAN_6475 and MXAN_0622 and MXAN_4102 and MXAN_5584 and MXAN_3908 and MXAN_0554 and MXAN_3339 and MXAN_4878 and MXAN_0250).
- ATP [cytosol] + Cu2+ [cytosol] + H2O [cytosol] → ADP [cytosol] + Cu2+ [extracellular space] + H+ [cytosol] + Phosphate [cytosol]. Copper-transporting ATPase [c] (EC 3.6.3.4, 3.6.3.-), encoded by MXAN_5794 and MXAN_6281 and MXAN_5984 and MXAN_3415 and MXAN_3421 and MXAN_3422 and MXAN_5543 and MXAN_3423 and MXAN_0979 and MXAN_4270.
- ATP [cytosol] + H2O [cytosol] + Sulfate [extracellular space] → ADP [cytosol] + H+ [cytosol] + Phosphate [cytosol] + Sulfate [cytosol]. sulfate-transporting ATPase [c] (EC 3.6.3.25), encoded by MXAN_5807 or (MXAN_4820 and MXAN_4818 and MXAN_4821 and MXAN_4819).
- ATP [cytosol] + H2O [cytosol] + K+ [extracellular space] → ADP [cytosol] + H+ [cytosol] + K+ [cytosol] + Phosphate [cytosol]. K(+)-importing ATPase [c] (EC 3.6.3.12, 3.6.3.10), encoded by MXAN_0165 and MXAN_0164 and MXAN_0166.
- fe3 + Enterobactin ⇌ Fe-enterochlin in the extracellular space. enterobactin Fe(III) binding (spontaneous), no gene assigned.

Genes: MXAN_0341, MXAN_4789, MXAN_4791, MXAN_4790, MXAN_4788, MXAN_1124, MXAN_2833, MXAN_4074, MXAN_0559, MXAN_0995, MXAN_2430, MXAN_6402, MXAN_3718, MXAN_1377, MXAN_4174, MXAN_0596, MXAN_2407, MXAN_3986, MXAN_1060, MXAN_3208, MXAN_7226, MXAN_6765, MXAN_4586, MXAN_5712, MXAN_5699, MXAN_3911, MXAN_1547, MXAN_7145, MXAN_1597, MXAN_6003, MXAN_4750, MXAN_7144, MXAN_1790, MXAN_5168, MXAN_0629, MXAN_6475, MXAN_0622, MXAN_4102, MXAN_5584, MXAN_3908, MXAN_0554, MXAN_3339, MXAN_4878, MXAN_0250, MXAN_5794, MXAN_6281, MXAN_5984, MXAN_3415, MXAN_3421, MXAN_3422, MXAN_5543, MXAN_3423, MXAN_0979, MXAN_4270, MXAN_5807, MXAN_4820, MXAN_4818, MXAN_4821, MXAN_4819, MXAN_0165, MXAN_0164, MXAN_0166